Gut microbiome atlas model msp_0726: Lipopolysaccharide biosynthesis
Organism: Prevotella sp. CAG:755 (metagenomic species pangenome msp_0726)
12 reactions.
The model file names no subsystems; reactions are grouped by the subsystem or pathway that their identifiers have in BiGG, VMH, KEGG or MetaCyc, so a group may be only a fragment of its pathway.

reaction | equation | compartment | EC | gene rule | PMID
rxn02331: 2-Dehydro-3-deoxy-D-octonate-8-phosphate | H2O + Phosphoenolpyruvate + D-Arabinose5-phosphate => Phosphate + H+ + 3-Deoxy-D-manno-octulosonate8-phosphate | cytosol | 2.5.1.55, 4.1.2.16 | - | -
rxn02404: 3-Deoxy-D-manno-octulosonate-8-phosphate 8-phosphohydrolase | H2O + 3-Deoxy-D-manno-octulosonate8-phosphate => Phosphate + H+ + KDO | cytosol | 3.1.3.45 | - | -
rxn02405: CTP:3-deoxy-D-manno-octulosonate cytidylyltransferase | CTP + KDO => PPi + CMP-KDO | cytosol | 2.7.7.38 | - | -
rxn03182: 3-deoxy-D-manno-octulosonic acid transferase | CMP-KDO + Lipid IV(A) <=> CMP + KDO-lipid IV(A) | cytosol | 2.-.-.- | - | -
rxn03439: 3-deoxy-D-manno-octulosonic acid transferase | CMP-KDO + KDO-lipid IV(A) <=> CMP + kdo2-lipid iva | cytosol | 2.-.-.- | - | -
rxn06865: Endotoxin Synthesis (lauroyl transferase) | kdo2-lipid iva + Dodecanoyl-ACP => Lauroyl-KDO2-lipid IV(A) + ACP | cytosol | 2.3.1.- | - | -
rxn06729: (R)-3-Hydroxytetradecanoly-[acyl-carrier-protein]:UDP-N-acetyl- | UDP-N-acetylglucosamine + HMA => UDP-3-O-(beta-hydroxymyristoyl)-N-acetylglucosamine + ACP | cytosol | 2.3.1.129 | - | -
rxn03146: UDP-3-O-acetylglucosamine deacetylase | H2O + UDP-3-O-(beta-hydroxymyristoyl)-N-acetylglucosamine => Acetate + UDP-3-O-(beta-hydroxymyristoyl)-D-glucosamine | cytosol | 3.5.1.- | - | -
rxn06723: UDP-3-O-(3-hydroxymyristoyl)glucosamine acyltransferase | UDP-3-O-(beta-hydroxymyristoyl)-D-glucosamine + HMA => H+ + UDP-2,3-bis(3-hydroxytetradecanoyl)glucosamine + ACP | cytosol | 2.3.1.- | - | -
rxn03130: UDP-2,3-bis(3-hydroxytetradecanoyl)glucosamine diphosphatase | H2O + UDP-2,3-bis(3-hydroxytetradecanoyl)glucosamine => UMP + Lipid X | cytosol | 3.6.1.- | - | -
rxn03159: UDP-2,3-bis(3-hydroxytetradecanoyl)-beta-D-glucosamine:2,3-bis-(3- | UDP-2,3-bis(3-hydroxytetradecanoyl)glucosamine + Lipid X <=> UDP + Lipid A disaccharide | cytosol | 2.4.1.182 | - | -
rxn03181: ATP:2,3,2',3'-tetrakis(3-hydroxytetradecanoyl)-D-glucosaminyl-beta- | ATP + Lipid A disaccharide => ADP + Lipid IV(A) | cytosol | 2.7.1.130 | - | -